Full_Data_Base.xml (MarindeMasLab/THG_The-Human-GEM-protocol): Glycerophospholipid metabolism
Organism: an organism or community that the file does not name
113 reactions and 99 genes.

reaction | equation | compartment | EC | gene rule | PMID
R01470_r: R01470_endoplasmic reticulum | sn-Glycero-3-phosphoethanolamine + H2O → Ethanolamine + sn-Glycerol 3-phosphate + H+ | endoplasmic reticulum | 3.1.4.46 | GDPD1 | -
R01013_x: R01013_peroxisome | Acyl-CoA + Glycerone phosphate + 2 H+ → CoA + Acylglycerone phosphate | compartment x | 2.3.1.42 | GNPAT | -
R00855_c: R00855_cytosol | H2O + CDP-glycerol + 2 H+ → CMP + sn-Glycerol 3-phosphate | cytosol | 3.6.1.13 | NUDT9 or NUDT5 or TRPM2 or ADPRM | -
R00848_c: R00848_cytosol | sn-Glycerol 3-phosphate + FAD → Glycerone phosphate + FADH2 | cytosol | 1.1.5.3 | - | -
R01013_c: R01013_cytosol | Acyl-CoA + Glycerone phosphate + 2 H+ → CoA + Acylglycerone phosphate | cytosol | 2.3.1.42 | GNPAT | -
R01801_c: R01801_cytosol | CDP-diacylglycerol + sn-Glycerol 3-phosphate + 3 H+ → CMP + Phosphatidylglycerophosphate + H2O | cytosol | 2.7.8.5 | PGS1 | -
R00842_c: R00842_cytosol | sn-Glycerol 3-phosphate + NAD+ → Glycerone phosphate + NADH + H+ | cytosol | 1.1.1.8 | GPD1 | -
R00855_n: R00855_nucleus | H2O + CDP-glycerol + 2 H+ → CMP + sn-Glycerol 3-phosphate | nucleus | 3.6.1.13 | NUDT5 or NUDT9 | -
R00855_l: R00855_lysosome | H2O + CDP-glycerol + 2 H+ → CMP + sn-Glycerol 3-phosphate | compartment l | 3.6.1.13 | TRPM2 | -
R01801_l: R01801_lysosome | CDP-diacylglycerol + sn-Glycerol 3-phosphate + 3 H+ → CMP + Phosphatidylglycerophosphate + H2O | compartment l | 2.7.8.5 | PGS1 | -
R00855_m: R00855_mitochondria | H2O + CDP-glycerol + 2 H+ → CMP + sn-Glycerol 3-phosphate | mitochondrion | 3.6.1.13 | NUDT9 | -
R00855_e: R00855_extracellular | H2O + CDP-glycerol + 2 H+ → CMP + sn-Glycerol 3-phosphate | extracellular space | 3.6.1.13 | NUDT5 or NUDT9 | -
R01801_e: R01801_extracellular | CDP-diacylglycerol + sn-Glycerol 3-phosphate + 3 H+ → CMP + Phosphatidylglycerophosphate + H2O | extracellular space | 2.7.8.5 | PGS1 | -
R02053_e: R02053_extracellular | Phosphatidylethanolamine + H2O → 1-Acyl-sn-glycero-3-phosphoethanolamine + Fatty acid + H+ | extracellular space | 3.1.1.4 | OC90 or CEL or LIPG or LIPC or LIPE | -
R03416_e: R03416_extracellular | 1-Acyl-sn-glycero-3-phosphoethanolamine + H2O → Fatty acid + sn-Glycero-3-phosphoethanolamine + H+ | extracellular space | 3.1.1.5 | OC90 | -
R02051_l: R02051_lysosome | Phosphatidylethanolamine + H2O → Ethanolamine + Phosphatidate + H+ | compartment l | 3.1.4.4 | PLD1 or PLD3 | -
R02051_e: R02051_extracellular | Phosphatidylethanolamine + H2O → Ethanolamine + Phosphatidate + H+ | extracellular space | 3.1.4.4 | PLD3 | -
R01310_l: R01310_lysosome | Phosphatidylcholine + H2O → Phosphatidate + Choline + H+ | compartment l | 3.1.4.4 | PLD1 or PLD3 | -
R01310_e: R01310_extracellular | Phosphatidylcholine + H2O → Phosphatidate + Choline + H+ | extracellular space | 3.1.4.4 | PLD3 | -
R02054_e: R02054_extracellular | Phosphatidylethanolamine + H2O → 2-Acyl-sn-glycero-3-phosphoethanolamine + Fatty acid + H+ | extracellular space | 3.1.1.32 | OC90 | -
R03417_e: R03417_extracellular | 2-Acyl-sn-glycero-3-phosphoethanolamine + H2O → Fatty acid + sn-Glycero-3-phosphoethanolamine + H+ | extracellular space | 3.1.1.5 | OC90 | -
R02114_e: R02114_extracellular | 34 Phosphatidylcholine + 18 Sterol + 110 H+ → 34 1-Acyl-sn-glycero-3-phosphocholine + 17 Steryl ester + 18 H2O | extracellular space | 2.3.1.43 | LCAT | -
R02746_e: R02746_extracellular | 1-Acyl-sn-glycero-3-phosphocholine + H2O → sn-Glycero-3-phosphocholine + Fatty acid + 2 H+ | extracellular space | 3.1.1.5 | OC90 | -
R01321_r: R01321_endoplasmic reticulum | CDP-choline + 1,2-Diacyl-sn-glycerol + 3 H+ → CMP + Phosphatidylcholine + H2O | endoplasmic reticulum | 2.7.8.2 | CEPT1 or CHPT1 | -
R01310_r: R01310_endoplasmic reticulum | Phosphatidylcholine + H2O → Phosphatidate + Choline + H+ | endoplasmic reticulum | 3.1.4.4 | PLD1 or PLD2 or PLD4 or PLD3 | -
R01799_r: R01799_endoplasmic reticulum | CTP + Phosphatidate + H+ → Diphosphate + CDP-diacylglycerol | endoplasmic reticulum | 2.7.7.41 | CDS2 or CDS1 | -
R01315_r: R01315_endoplasmic reticulum | Phosphatidylcholine + H2O → 1-Acyl-sn-glycero-3-phosphocholine + Fatty acid | endoplasmic reticulum | 3.1.1.4 | LIPC or LIPE | -
R01321_n: R01321_nucleus | CDP-choline + 1,2-Diacyl-sn-glycerol + 3 H+ → CMP + Phosphatidylcholine + H2O | nucleus | 2.7.8.2 | CEPT1 | -
R01310_n: R01310_nucleus | Phosphatidylcholine + H2O → Phosphatidate + Choline + H+ | nucleus | 3.1.4.4 | PLD4 | -
R01315_n: R01315_nucleus | Phosphatidylcholine + H2O → 1-Acyl-sn-glycero-3-phosphocholine + Fatty acid | nucleus | 3.1.1.4 | ABHD5 | -
R01318_n: R01318_nucleus | Acyl-CoA + 1-Acyl-sn-glycero-3-phosphocholine → CoA + Phosphatidylcholine + H+ | nucleus | 2.3.1.23 | ABHD5 | -
R01321_g: R01321_golgi apparatus | CDP-choline + 1,2-Diacyl-sn-glycerol + 3 H+ → CMP + Phosphatidylcholine + H2O | Golgi apparatus | 2.7.8.2 | CEPT1 or CHPT1 | -
R01310_g: R01310_golgi apparatus | Phosphatidylcholine + H2O → Phosphatidate + Choline + H+ | Golgi apparatus | 3.1.4.4 | PLD1 or PLD6 or PLD4 or PLD3 | -
R01315_g: R01315_golgi apparatus | Phosphatidylcholine + H2O → 1-Acyl-sn-glycero-3-phosphocholine + Fatty acid | Golgi apparatus | 3.1.1.4 | LIPE | -
R01801_g: R01801_golgi apparatus | CDP-diacylglycerol + sn-Glycerol 3-phosphate + 3 H+ → CMP + Phosphatidylglycerophosphate + H2O | Golgi apparatus | 2.7.8.5 | PGS1 | -
R04034_e: R04034_extracellular | Phosphatidylserine + H2O → 2-Acyl-sn-glycero-3-phosphoserine + Fatty acid | extracellular space | 3.1.1.32 | PLA1A or OC90 | -
R02057_r: R02057_endoplasmic reticulum | CDP-ethanolamine + 1,2-Diacyl-sn-glycerol + 3 H+ → CMP + Phosphatidylethanolamine + H2O | endoplasmic reticulum | 2.7.8.1 | CEPT1 or CHPT1 | -
R02053_r: R02053_endoplasmic reticulum | Phosphatidylethanolamine + H2O → 1-Acyl-sn-glycero-3-phosphoethanolamine + Fatty acid + H+ | endoplasmic reticulum | 3.1.1.4 | LIPC or LIPE | -
R02051_r: R02051_endoplasmic reticulum | Phosphatidylethanolamine + H2O → Ethanolamine + Phosphatidate + H+ | endoplasmic reticulum | 3.1.4.4 | PLD1 or PLD2 or PLD4 or PLD3 | -
R02056_r: R02056_endoplasmic reticulum | S-Adenosyl-L-methionine + Phosphatidylethanolamine → S-Adenosyl-L-homocysteine + Phosphatidyl-N-methylethanolamine + H+ | endoplasmic reticulum | 2.1.1.17 | PEMT | -
R03424_r: R03424_endoplasmic reticulum | S-Adenosyl-L-methionine + Phosphatidyl-N-methylethanolamine → S-Adenosyl-L-homocysteine + Phosphatidyl-N-dimethylethanolamine + H+ | endoplasmic reticulum | 2.1.1.71 | PEMT | -
R01320_r: R01320_endoplasmic reticulum | S-Adenosyl-L-methionine + Phosphatidyl-N-dimethylethanolamine → S-Adenosyl-L-homocysteine + Phosphatidylcholine + H+ | endoplasmic reticulum | 2.1.1.71 | PEMT | -
R02057_n: R02057_nucleus | CDP-ethanolamine + 1,2-Diacyl-sn-glycerol + 3 H+ → CMP + Phosphatidylethanolamine + H2O | nucleus | 2.7.8.1 | CEPT1 | -
R04480_n: R04480_nucleus | Phosphatidylethanolamine + CoA → 1-Acyl-sn-glycero-3-phosphoethanolamine + Acyl-CoA | nucleus | 2.3.1.23 | ABHD5 | -
R09035_n: R09035_nucleus | Acyl-CoA + 1-Acyl-sn-glycero-3-phosphoserine → CoA + Phosphatidylserine + H+ | nucleus | 2.3.1.23 | ABHD5 | -
R02055_n: R02055_nucleus | Phosphatidylserine + H+ → Phosphatidylethanolamine + CO2 | nucleus | 4.1.1.65 | PISD | -
R02053_n: R02053_nucleus | Phosphatidylethanolamine + H2O → 1-Acyl-sn-glycero-3-phosphoethanolamine + Fatty acid + H+ | nucleus | 3.1.1.4 | ABHD5 | -
R02051_n: R02051_nucleus | Phosphatidylethanolamine + H2O → Ethanolamine + Phosphatidate + H+ | nucleus | 3.1.4.4 | PLD4 | -
R09034_n: R09034_nucleus | Acyl-CoA + 1-Acylglycerophosphoinositol → CoA + 1-Phosphatidyl-D-myo-inositol + H+ | nucleus | 2.3.1.51 | ABHD5 | -
R09037_n: R09037_nucleus | Acyl-CoA + Monolysocardiolipin → CoA + Cardiolipin + 2 H+ | nucleus | 2.3.1.51 | ABHD5 | -
R09036_n: R09036_nucleus | Acyl-CoA + 1-Acyl-sn-glycero-3-phosphoglycerol → CoA + Phosphatidylglycerol + H+ | nucleus | 2.3.1.23 | ABHD5 | -
R02057_g: R02057_golgi apparatus | CDP-ethanolamine + 1,2-Diacyl-sn-glycerol + 3 H+ → CMP + Phosphatidylethanolamine + H2O | Golgi apparatus | 2.7.8.1 | CEPT1 or CHPT1 | -
R02053_g: R02053_golgi apparatus | Phosphatidylethanolamine + H2O → 1-Acyl-sn-glycero-3-phosphoethanolamine + Fatty acid + H+ | Golgi apparatus | 3.1.1.4 | LIPE | -
R02051_g: R02051_golgi apparatus | Phosphatidylethanolamine + H2O → Ethanolamine + Phosphatidate + H+ | Golgi apparatus | 3.1.4.4 | PLD1 or PLD6 or PLD4 or PLD3 | -
R01316_e: R01316_extracellular | Phosphatidylcholine + H2O → 2-Acyl-sn-glycero-3-phosphocholine + Fatty acid + H+ | extracellular space | 3.1.1.32 | OC90 | -
R02747_e: R02747_extracellular | 2-Acyl-sn-glycero-3-phosphocholine + H2O → sn-Glycero-3-phosphocholine + Fatty acid + H+ | extracellular space | 3.1.1.5 | OC90 | -
R01315_e: R01315_extracellular | Phosphatidylcholine + H2O → 1-Acyl-sn-glycero-3-phosphocholine + Fatty acid | extracellular space | 3.1.1.4 | OC90 or CEL or LIPG or LIPC or LIPE | -
R01030_r: R01030_endoplasmic reticulum | sn-Glycero-3-phosphocholine + H2O → Choline + sn-Glycerol 3-phosphate + H+ | endoplasmic reticulum | 3.1.4.46 | GDPD1 | -
R04480_c: R04480_cytosol | Phosphatidylethanolamine + CoA → 1-Acyl-sn-glycero-3-phosphoethanolamine + Acyl-CoA | cytosol | 2.3.1.23 | LPCAT2 or AGPAT4 or LCLAT1 or AGPAT2 or LPCAT4 or MBOAT7 or ABHD5 or LPCAT3 or AGPAT5 or MBOAT1 or MBOAT2 or AGPAT3 or LPCAT1 or AGPAT1 | -
R09035_c: R09035_cytosol | Acyl-CoA + 1-Acyl-sn-glycero-3-phosphoserine → CoA + Phosphatidylserine + H+ | cytosol | 2.3.1.23 | LPCAT2 or AGPAT4 or LCLAT1 or AGPAT2 or LPCAT4 or MBOAT7 or ABHD5 or LPCAT3 or AGPAT5 or MBOAT1 or MBOAT2 or AGPAT3 or LPCAT1 or AGPAT1 | -
R02055_c: R02055_cytosol | Phosphatidylserine + H+ → Phosphatidylethanolamine + CO2 | cytosol | 4.1.1.65 | PISD | -
R02053_c: R02053_cytosol | Phosphatidylethanolamine + H2O → 1-Acyl-sn-glycero-3-phosphoethanolamine + Fatty acid + H+ | cytosol | 3.1.1.4 | PNLIPRP2 or AGPAT4 or PLA2G12A or PLA2G4D or L or PLA2G4A or PLA2G5 or ABHD5 or PNPLA8 or MBOAT1 or LYPLA1 or PLA2G4B or PLA2G2D or PLA2G2E or PLA2G1B or LYPLA2 or PLAAT2 or PNPLA3 or PNLIP or AGPAT2 or LPCAT4 or PLAAT4 or PNPLA6 or LIPC or AGPAT3 or PNLIPRP3 or LIPE or PLA2G2A or LIPF or PLA2G4F or PLA2G6 or LIPA or PLA2G4C or LCLAT1 or CLC or PLAAT5 or MBOAT7 or PLAAT3 or PNPLA4 or PLAAT1 or LGALS13 or AGPAT1 or PLA2G3 or PLA2G15 or PLA2G2F or PLA2G10 or LIPG or HS or PLB1 or AGPAT5 or PNPLA2 or MBOAT2 or LPL or LPCAT3 or PLA2G4E or CEL | -
R03416_c: R03416_cytosol | 1-Acyl-sn-glycero-3-phosphoethanolamine + H2O → Fatty acid + sn-Glycero-3-phosphoethanolamine + H+ | cytosol | 3.1.1.5 | PLA2G12A or PLA2G4D or L or PLA2G4A or PLA2G5 or PNPLA8 or PLA2G4B or LYPLA1 or PLA2G2D or PLA2G1B or LYPLA2 or PNPLA6 or PLA2G2A or PLA2G4F or PLA2G6 or PLA2G4C or CLC or PLAAT3 or LGALS13 or PLA2G3 or PLA2G15 or PLA2G2F or PLA2G10 or HS or PLB1 or PLA2G4E or PLA2G2E | -
R01470_c: R01470_cytosol | sn-Glycero-3-phosphoethanolamine + H2O → Ethanolamine + sn-Glycerol 3-phosphate + H+ | cytosol | 3.1.4.46 | GDPD4 or GDPD1 or GDPD2 or GDPD5 or GDE1 or GPCPD1 | -
R01468_c: R01468_cytosol | ATP + Ethanolamine → ADP + Ethanolamine phosphate + H+ | cytosol | 2.7.1.82 | ETNK1 or ETNK2 or CHKA or CHKB | -
R06870_c: R06870_cytosol | Ethanolamine phosphate + H2O → Ethanolamine + Orthophosphate | cytosol | 3.1.3.75 | PHOSPHO1 | -
R02038_c: R02038_cytosol | CTP + Ethanolamine phosphate + H+ → Diphosphate + CDP-ethanolamine | cytosol | 2.7.7.14 | PCYT2 | -
R02057_c: R02057_cytosol | CDP-ethanolamine + 1,2-Diacyl-sn-glycerol + 3 H+ → CMP + Phosphatidylethanolamine + H2O | cytosol | 2.7.8.1 | CEPT1 or CHPT1 or SELENOI | -
R02051_c: R02051_cytosol | Phosphatidylethanolamine + H2O → Ethanolamine + Phosphatidate + H+ | cytosol | 3.1.4.4 | PLD1 or PLD4 or PLD2 | -
R01799_c: R01799_cytosol | CTP + Phosphatidate + H+ → Diphosphate + CDP-diacylglycerol | cytosol | 2.7.7.41 | CDS2 or CDS1 | -
R02054_c: R02054_cytosol | Phosphatidylethanolamine + H2O → 2-Acyl-sn-glycero-3-phosphoethanolamine + Fatty acid + H+ | cytosol | 3.1.1.32 | PLA2G12A or PLA2G4D or L or PLA2G4A or PLA2G5 or PNPLA8 or PLA2G4B or PLA2G2D or PLA2G1B or PLAAT2 or PLAAT4 or PLA2G2A or PLA2G4F or PLA2G6 or PLA2G4C or PLAAT5 or PLAAT3 or PLAAT1 or PLA2G3 or PLA2G2F or PLA2G10 or HS or PLB1 or PLA2G4E or PLA2G2E | -
R03417_c: R03417_cytosol | 2-Acyl-sn-glycero-3-phosphoethanolamine + H2O → Fatty acid + sn-Glycero-3-phosphoethanolamine + H+ | cytosol | 3.1.1.5 | PLA2G12A or PLA2G4D or L or PLA2G4A or PLA2G5 or PNPLA8 or PLA2G4B or LYPLA1 or PLA2G2D or PLA2G1B or LYPLA2 or PNPLA6 or PLA2G2A or PLA2G4F or PLA2G6 or PLA2G4C or CLC or PLAAT3 or LGALS13 or PLA2G3 or PLA2G15 or PLA2G2F or PLA2G10 or HS or PLB1 or PLA2G4E or PLA2G2E | -
R07376_c: R07376_cytosol | Phosphatidylethanolamine + L-Serine → Phosphatidylserine + Ethanolamine | cytosol | 2.7.8.29 | PTDSS2 | -
R04034_c: R04034_cytosol | Phosphatidylserine + H2O → 2-Acyl-sn-glycero-3-phosphoserine + Fatty acid | cytosol | 3.1.1.32 | PLA2G12A or PLA2G4D or L or PLA2G4A or PLA2G5 or PNPLA8 or PLA2G4B or PLA2G2D or PLA2G1B or PLAAT2 or PLA1A or PLAAT4 or PLA2G2A or PLA2G4F or PLA2G6 or PLA2G4C or PLAAT5 or PLAAT3 or PLAAT1 or PLA2G3 or PLA2G2F or PLA2G10 or HS or PLB1 or PLA2G4E or PLA2G2E | -
R02056_c: R02056_cytosol | S-Adenosyl-L-methionine + Phosphatidylethanolamine → S-Adenosyl-L-homocysteine + Phosphatidyl-N-methylethanolamine + H+ | cytosol | 2.1.1.17 | PEMT | -
R03424_c: R03424_cytosol | S-Adenosyl-L-methionine + Phosphatidyl-N-methylethanolamine → S-Adenosyl-L-homocysteine + Phosphatidyl-N-dimethylethanolamine + H+ | cytosol | 2.1.1.71 | PEMT | -
R01320_c: R01320_cytosol | S-Adenosyl-L-methionine + Phosphatidyl-N-dimethylethanolamine → S-Adenosyl-L-homocysteine + Phosphatidylcholine + H+ | cytosol | 2.1.1.71 | PEMT | -
R07377_c: R07377_cytosol | Phosphatidylcholine + L-Serine → Phosphatidylserine + Choline | cytosol | - | - | -
R01021_c: R01021_cytosol | ATP + Choline → ADP + Choline phosphate + H+ | cytosol | 2.7.1.32 | ETNK1 or ETNK2 or CHKA or CHKB | -
R06871_c: R06871_cytosol | Choline phosphate + H2O → Choline + Orthophosphate | cytosol | 3.1.3.75 | PHOSPHO1 | -
R01023_c: R01023_cytosol | Acetyl-CoA + Choline → CoA + Acetylcholine | cytosol | 2.3.1.6 | CHAT | -
R01026_c: R01026_cytosol | Acetylcholine + H2O → Choline + Acetate + H+ | cytosol | 3.1.1.7 | ACHE or BCHE | -
R01890_c: R01890_cytosol | CTP + Choline phosphate + H+ → Diphosphate + CDP-choline | cytosol | 2.7.7.15 | PCYT1B or PCYT1A | -
R01321_c: R01321_cytosol | CDP-choline + 1,2-Diacyl-sn-glycerol + 3 H+ → CMP + Phosphatidylcholine + H2O | cytosol | 2.7.8.2 | CEPT1 or CHPT1 or SELENOI | -
R01310_c: R01310_cytosol | Phosphatidylcholine + H2O → Phosphatidate + Choline + H+ | cytosol | 3.1.4.4 | PLD1 or PLD4 or PLD2 | -
R02114_c: R02114_cytosol | 34 Phosphatidylcholine + 18 Sterol + 110 H+ → 34 1-Acyl-sn-glycero-3-phosphocholine + 17 Steryl ester + 18 H2O | cytosol | 2.3.1.43 | LCAT | -
R01318_c: R01318_cytosol | Acyl-CoA + 1-Acyl-sn-glycero-3-phosphocholine → CoA + Phosphatidylcholine + H+ | cytosol | 2.3.1.23 | LPCAT2 or AGPAT4 or LCLAT1 or AGPAT2 or LPCAT4 or MBOAT7 or ABHD5 or LPCAT3 or AGPAT5 or MBOAT1 or MBOAT2 or AGPAT3 or LPCAT1 or AGPAT1 | -
R01316_c: R01316_cytosol | Phosphatidylcholine + H2O → 2-Acyl-sn-glycero-3-phosphocholine + Fatty acid + H+ | cytosol | 3.1.1.32 | PLA2G12A or PLA2G4D or L or PLA2G4A or PLA2G5 or PNPLA8 or PLA2G4B or PLA2G2D or PLA2G1B or PLAAT2 or PLAAT4 or PLA2G2A or PLA2G4F or PLA2G6 or PLA2G4C or PLAAT5 or PLAAT3 or PLAAT1 or PLA2G3 or PLA2G2F or PLA2G10 or HS or PLB1 or PLA2G4E or PLA2G2E | -
R02747_c: R02747_cytosol | 2-Acyl-sn-glycero-3-phosphocholine + H2O → sn-Glycero-3-phosphocholine + Fatty acid + H+ | cytosol | 3.1.1.5 | PLA2G12A or PLA2G4D or L or PLA2G4A or PLA2G5 or PNPLA8 or PLA2G4B or LYPLA1 or PLA2G2D or PLA2G1B or LYPLA2 or PNPLA6 or PLA2G2A or PLA2G4F or PLA2G6 or PLA2G4C or CLC or PLAAT3 or LGALS13 or PLA2G3 or PLA2G15 or PLA2G2F or PLA2G10 or HS or PLB1 or PLA2G4E or PLA2G2E | -
R01030_c: R01030_cytosol | sn-Glycero-3-phosphocholine + H2O → Choline + sn-Glycerol 3-phosphate + H+ | cytosol | 3.1.4.46 | GDPD4 or GDPD1 or GDPD2 or GDPD5 or GDE1 or GPCPD1 | -
R01315_c: R01315_cytosol | Phosphatidylcholine + H2O → 1-Acyl-sn-glycero-3-phosphocholine + Fatty acid | cytosol | 3.1.1.4 | PNLIPRP2 or AGPAT4 or PLA2G12A or PLA2G4D or L or PLA2G4A or PLA2G5 or ABHD5 or PNPLA8 or MBOAT1 or LYPLA1 or PLA2G4B or PLA2G2D or PLA2G2E or PLA2G1B or LYPLA2 or PLAAT2 or PNPLA3 or PNLIP or AGPAT2 or LPCAT4 or PLAAT4 or PNPLA6 or LIPC or AGPAT3 or PNLIPRP3 or LIPE or PLA2G2A or LIPF or PLA2G4F or PLA2G6 or LIPA or PLA2G4C or LCLAT1 or CLC or PLAAT5 or MBOAT7 or PLAAT3 or PNPLA4 or PLAAT1 or LGALS13 or AGPAT1 or PLA2G3 or PLA2G15 or PLA2G2F or PLA2G10 or LIPG or HS or PLB1 or AGPAT5 or PNPLA2 or MBOAT2 or LPL or LPCAT3 or PLA2G4E or CEL | -
R02746_c: R02746_cytosol | 1-Acyl-sn-glycero-3-phosphocholine + H2O → sn-Glycero-3-phosphocholine + Fatty acid + 2 H+ | cytosol | 3.1.1.5 | PLA2G12A or PLA2G4D or L or PLA2G4A or PLA2G5 or PNPLA8 or PLA2G4B or LYPLA1 or PLA2G2D or PLA2G1B or LYPLA2 or PNPLA6 or PLA2G2A or PLA2G4F or PLA2G6 or PLA2G4C or CLC or PLAAT3 or LGALS13 or PLA2G3 or PLA2G15 or PLA2G2F or PLA2G10 or HS or PLB1 or PLA2G4E or PLA2G2E | -
R00748_c: R00748_cytosol | Ethanolamine phosphate + H2O → Acetaldehyde + Ammonia + Orthophosphate + H+ | cytosol | 4.2.3.2 | - | -
R09034_c: R09034_cytosol | Acyl-CoA + 1-Acylglycerophosphoinositol → CoA + 1-Phosphatidyl-D-myo-inositol + H+ | cytosol | 2.3.1.51 | LPCAT2 or AGPAT4 or LCLAT1 or AGPAT2 or LPCAT4 or MBOAT7 or ABHD5 or LPCAT3 or AGPAT5 or MBOAT1 or MBOAT2 or AGPAT3 or LPCAT1 or AGPAT1 | -
R09037_c: R09037_cytosol | Acyl-CoA + Monolysocardiolipin → CoA + Cardiolipin + 2 H+ | cytosol | 2.3.1.51 | AGPAT4 or LCLAT1 or AGPAT2 or LPCAT4 or MBOAT7 or ABHD5 or LPCAT3 or AGPAT5 or MBOAT1 or MBOAT2 or AGPAT3 or AGPAT1 | -
R09036_c: R09036_cytosol | Acyl-CoA + 1-Acyl-sn-glycero-3-phosphoglycerol → CoA + Phosphatidylglycerol + H+ | cytosol | 2.3.1.23 | LPCAT2 or AGPAT4 or LCLAT1 or AGPAT2 or LPCAT4 or MBOAT7 or ABHD5 or LPCAT3 or AGPAT5 or MBOAT1 or MBOAT2 or AGPAT3 or LPCAT1 or AGPAT1 | -
R04480_m: R04480_mitochondria | Phosphatidylethanolamine + CoA → 1-Acyl-sn-glycero-3-phosphoethanolamine + Acyl-CoA | mitochondrion | 2.3.1.23 | ABHD5 | -
R09035_m: R09035_mitochondria | Acyl-CoA + 1-Acyl-sn-glycero-3-phosphoserine → CoA + Phosphatidylserine + H+ | mitochondrion | 2.3.1.23 | ABHD5 | -
R02055_m: R02055_mitochondria | Phosphatidylserine + H+ → Phosphatidylethanolamine + CO2 | mitochondrion | 4.1.1.65 | PISD | -
R02053_m: R02053_mitochondria | Phosphatidylethanolamine + H2O → 1-Acyl-sn-glycero-3-phosphoethanolamine + Fatty acid + H+ | mitochondrion | 3.1.1.4 | LIPG or ABHD5 | -
R02051_m: R02051_mitochondria | Phosphatidylethanolamine + H2O → Ethanolamine + Phosphatidate + H+ | mitochondrion | 3.1.4.4 | PLD6 | -
R01799_m: R01799_mitochondria | CTP + Phosphatidate + H+ → Diphosphate + CDP-diacylglycerol | mitochondrion | 2.7.7.41 | CDS2 | -
R02030_m: R02030_mitochondria | Phosphatidylglycerol + CDP-diacylglycerol + 3 H+ → Cardiolipin + CMP + H2O | mitochondrion | 2.7.8.41 | CRLS1 | -
R02056_m: R02056_mitochondria | S-Adenosyl-L-methionine + Phosphatidylethanolamine → S-Adenosyl-L-homocysteine + Phosphatidyl-N-methylethanolamine + H+ | mitochondrion | 2.1.1.17 | PEMT | -
R03424_m: R03424_mitochondria | S-Adenosyl-L-methionine + Phosphatidyl-N-methylethanolamine → S-Adenosyl-L-homocysteine + Phosphatidyl-N-dimethylethanolamine + H+ | mitochondrion | 2.1.1.71 | PEMT | -
R01320_m: R01320_mitochondria | S-Adenosyl-L-methionine + Phosphatidyl-N-dimethylethanolamine → S-Adenosyl-L-homocysteine + Phosphatidylcholine + H+ | mitochondrion | 2.1.1.71 | PEMT | -
R01310_m: R01310_mitochondria | Phosphatidylcholine + H2O → Phosphatidate + Choline + H+ | mitochondrion | 3.1.4.4 | PLD6 | -
R01315_m: R01315_mitochondria | Phosphatidylcholine + H2O → 1-Acyl-sn-glycero-3-phosphocholine + Fatty acid | mitochondrion | 3.1.1.4 | LIPG or ABHD5 | -
R01318_m: R01318_mitochondria | Acyl-CoA + 1-Acyl-sn-glycero-3-phosphocholine → CoA + Phosphatidylcholine + H+ | mitochondrion | 2.3.1.23 | ABHD5 | -
R01013_m: R01013_mitochondria | Acyl-CoA + Glycerone phosphate + 2 H+ → CoA + Acylglycerone phosphate | mitochondrion | 2.3.1.42 | GNPAT | -
R09034_m: R09034_mitochondria | Acyl-CoA + 1-Acylglycerophosphoinositol → CoA + 1-Phosphatidyl-D-myo-inositol + H+ | mitochondrion | 2.3.1.51 | ABHD5 | -
R09037_m: R09037_mitochondria | Acyl-CoA + Monolysocardiolipin → CoA + Cardiolipin + 2 H+ | mitochondrion | 2.3.1.51 | ABHD5 | -
R09036_m: R09036_mitochondria | Acyl-CoA + 1-Acyl-sn-glycero-3-phosphoglycerol → CoA + Phosphatidylglycerol + H+ | mitochondrion | 2.3.1.23 | ABHD5 | -